One subsystem of 709 (emmaatlls/git_repository_emma), a genome-scale metabolic model of an organism or community that the file does not name: 3 reactions and 3 genes.
The model file names no subsystems; reactions are grouped by the subsystem or pathway that their identifiers have in BiGG, VMH, KEGG or MetaCyc, so a group may be only a fragment of its pathway.

1. Glycerate kinase, EC 2.7.1.31
   ATP + (R)-Glycerate → 3-Phospho-D-glycerate + ADP + H+  (cytosol)
   Genes: BFONLB_05731
   Rhea 23516, 23517; KEGG R01514; MetaNetX MNXR100328

2. Glycolate dehydrogenase (NAD), EC 1.1.1.26, 1.1.1.29, 1.1.1.79
   Glyoxylate + H+ + Nicotinamide adenine dinucleotide - reduced → Glycolate + Nicotinamide adenine dinucleotide  (cytosol)
   Genes: BFONLB_04568 or BFONLB_06520
   Rhea 18229, 18230; KEGG R00717; MetaNetX MNXR100331

3. Glycolate dehydrogenase (NADP), EC 1.1.1.79
   Glyoxylate + H+ + Nicotinamide adenine dinucleotide phosphate - reduced → Glycolate + Nicotinamide adenine dinucleotide phosphate  (cytosol)
   Genes: BFONLB_06520
   Rhea 10992, 10993; KEGG R00465; MetaNetX MNXR100332

Subsystem: Glyoxylate Metabolism